Results_151012_ethanol_0.25_iMM904_NADcorrected_1127_FTHFLm_YPEtoh (tlawrence3/Tasmanian-Devil): Thiamine metabolism
Organism: Saccharomyces cerevisiae S288C
5 reactions.
The model file names no subsystems; reactions are grouped by the subsystem or pathway that their identifiers have in BiGG, VMH, KEGG or MetaCyc, so a group may be only a fragment of its pathway.

1. 4 amino 5 hydroxymethyl 2 methylpyrimidine synthetase (R_AHMMPS)
   5 amino 1 5 phospho D ribosyl imidazole + 2 H -> 4 Amino 5 hydroxymethyl 2 methylpyrimidine + Glycolaldehyde + Phosphate  (cytosol)

2. Thiamin phosphatase (R_THMP), EC 3.1.3.2
   H2O + Thiamin_monophosphate -> Phosphate + Thiamin  (cytosol)

3. Thiaminase (R_TMN), EC 3.5.99.2
   H2O + Thiamin -> 4 Amino 5 hydroxymethyl 2 methylpyrimidine + 4 Methyl 5 2 hydroxyethyl thiazole + H  (cytosol)

4. Thiazole phosphate synthesis  xylulose 5 phosphate   yeast specific (R_THZPSN1_SC)
   O Acetyl L homoserine + L_Cysteine + Glycine + H + D Xylulose 5 phosphate -> 4_Aminobutanoate + 4 Methyl 5 2 phosphoethyl thiazole + Acetate + CO2 + 3 H2O + Ammonium + Pyruvate  (cytosol)

5. Thiazole phosphate synthesis  ribose 5 phosphate   yeast specifc (R_THZPSN2_SC)
   O Acetyl L homoserine + L_Cysteine + Glycine + H + alpha D Ribose 5 phosphate -> 4_Aminobutanoate + 4 Methyl 5 2 phosphoethyl thiazole + Acetate + CO2 + 3 H2O + Ammonium + Pyruvate  (cytosol)